One carbon pool by folate in Parabacteroides sp. D13
Subsystem of . (ModelSEED/MicrobiomeNotebooks), a genome-scale metabolic model of Parabacteroides sp. D13. It holds 10 reactions and 11 genes.
The model file names no subsystems; reactions are grouped by the subsystem or pathway that their identifiers have in BiGG, VMH, KEGG or MetaCyc, so a group may be only a fragment of its pathway.

1. 5-methyltetrahydrofolate:NADP+ oxidoreductase (rxn00910_c0), EC 1.5.1.20
   NADP + 5-Methyltetrahydrofolate <-> NADPH + H+ + 5-10-Methylenetetrahydrofolate  (cytosol)
   Genes: LOJHAC_06165

2. 5,10-methylenetetrahydrofolate:NADP+ oxidoreductase (rxn00907_c0), EC 1.5.1.5
   NADP + 5-10-Methylenetetrahydrofolate <-> NADPH + 5-10-Methenyltetrahydrofolate  (cytosol)
   Genes: LOJHAC_07425

3. 5,10-Methenyltetrahydrofolate 5-hydrolase(decyclizing) (rxn01211_c0), EC 3.5.4.9
   H2O + 5-10-Methenyltetrahydrofolate <-> H+ + 10-Formyltetrahydrofolate  (cytosol)
   Genes: LOJHAC_07425 or LOJHAC_21910

4. 5-Formiminotetrahydrofolate ammonia-lyase (cyclizing) (rxn01654_c0), EC 4.3.1.4
   NH3 + 5-10-Methenyltetrahydrofolate -> 2 H+ + 5-Formiminotetrahydrofolate  (cytosol)
   Genes: LOJHAC_21910

5. rxn03005 (rxn03005_c0), EC 2.1.2.2
   2 H+ + Tetrahydrofolate + N-Formyl-GAR <-> H2O + 5-10-Methenyltetrahydrofolate + GAR  (cytosol)
   Genes: LOJHAC_17165

6. S-Aminomethyldihydrolipoylprotein:(6S)-tetrahydrofolate aminomethyltransferase (ammonia-forming) (rxn01652_c0), EC 2.1.2.10
   H2O + 5-10-Methenyltetrahydrofolate <-> H+ + 5-Formyltetrahydrofolate  (cytosol)
   Genes: LOJHAC_01720

7. 5-methyltetrahydrofolate:NAD+ oxidoreductase (rxn04954_c0), EC 1.5.1.20
   NAD + 5-Methyltetrahydrofolate <-> NADH + H+ + 5-10-Methylenetetrahydrofolate  (cytosol)
   Genes: LOJHAC_06165

8. Formate:tetrahydrofolate ligase (ADP-forming) (rxn00690_c0), EC 6.3.4.3
   ATP + Formate + Tetrahydrofolate -> ADP + Phosphate + 10-Formyltetrahydrofolate  (cytosol)
   Genes: LOJHAC_03365

9. 5,6,7,8-Tetrahydrofolate:NADP+ oxidoreductase (rxn00686_c0), EC 1.5.1.3
   NADP + Tetrahydrofolate <-> NADPH + H+ + Dihydrofolate  (cytosol)
   Genes: LOJHAC_05935 or LOJHAC_10480 or LOJHAC_11120 or LOJHAC_17835 or LOJHAC_22530

10. Dihydrofolate:NADP+ oxidoreductase (rxn01602_c0), EC 1.5.1.3
   NADP + Dihydrofolate <-> NADPH + H+ + Folate  (cytosol)
   Genes: LOJHAC_05935 or LOJHAC_10480 or LOJHAC_11120 or LOJHAC_17835 or LOJHAC_22530

Genes: LOJHAC_06165, LOJHAC_07425, LOJHAC_21910, LOJHAC_03365, LOJHAC_17165, LOJHAC_01720, LOJHAC_05935, LOJHAC_10480, LOJHAC_11120, LOJHAC_17835, LOJHAC_22530